One subsystem of . (ModelSEED/MicrobiomeNotebooks), a genome-scale metabolic model of Bacteroides ovatus ATCC 8483: 19 reactions and 18 genes.
The model file names no subsystems; reactions are grouped by the subsystem or pathway that their identifiers have in BiGG, VMH, KEGG or MetaCyc, so a group may be only a fragment of its pathway.

1. ATP:shikimate 3-phosphotransferase, EC 2.7.1.71
   ATP + Shikimate -> ADP + H+ + 3-phosphoshikimate  (cytosol)
   Genes: EMALNL_06570

2. Phosphoenolpyruvate:3-phosphoshikimate 5-O-(1-carboxyvinyl)-transferase, EC 2.5.1.19
   Phosphoenolpyruvate + 3-phosphoshikimate <-> Phosphate + 5-O--1-Carboxyvinyl-3-phosphoshikimate  (cytosol)
   Genes: EMALNL_00215

3. 5-O-(1-Carboxyvinyl)-3-phosphoshikimate phosphate-lyase (chorismate-forming), EC 4.2.3.5
   5-O--1-Carboxyvinyl-3-phosphoshikimate -> Phosphate + Chorismate  (cytosol)
   Genes: EMALNL_24640

4. Chorismate pyruvate-lyase (amino-accepting), EC 4.1.3.27
   L-Glutamine + Chorismate -> Pyruvate + L-Glutamate + H+ + Anthranilate  (cytosol)
   Genes: EMALNL_20070 and EMALNL_20065

5. N-(5-Phospho-D-ribosyl)anthranilate:pyrophosphate phosphoribosyl-transferase, EC 2.4.2.18
   Anthranilate + PRPP -> PPi + H+ + N-5-phosphoribosyl-anthranilate  (cytosol)
   Genes: EMALNL_20075

6. N-(5-Phospho-beta-D-ribosyl)anthranilate ketol-isomerase, EC 5.3.1.24
   N-5-phosphoribosyl-anthranilate <-> 1-(2-carboxyphenylamino)-1-deoxyribulose 5-phosphate  (cytosol)
   Genes: EMALNL_20085

7. 1-(2-Carboxyphenylamino)-1-deoxy-D-ribulose-5-phosphate carboxy-lyase(cyclizing), EC 4.1.1.48
   H+ + 1-(2-carboxyphenylamino)-1-deoxyribulose 5-phosphate -> H2O + CO2 + Indoleglycerol phosphate  (cytosol)
   Genes: EMALNL_20080

8. (1S,2R)-1-C-(indol-3-yl)glycerol 3-phosphate D-glyceraldehyde-3-phosphate-lyase, EC 4.1.2.8, 4.2.1.20
   Indoleglycerol phosphate <-> Glyceraldehyde3-phosphate + indol  (cytosol)
   Genes: EMALNL_20090 and EMALNL_20060

9. L-serine hydro-lyase (adding indole; L-tryptophan-forming), EC 4.2.1.122, 4.2.1.20
   L-Serine + indol -> H2O + L-Tryptophan  (cytosol)
   Genes: EMALNL_20090 and EMALNL_20060

10. Chorismate pyruvatemutase, EC 5.4.99.5
   Chorismate -> Prephenate  (cytosol)
   Genes: EMALNL_09205 or EMALNL_09195

11. Prephenate:NAD+ oxidoreductase(decarboxylating), EC 1.3.1.12
   NAD + Prephenate -> NADH + CO2 + p-hydroxyphenylpyruvate  (cytosol)
   Genes: EMALNL_09190 or EMALNL_00215

12. Prephenate:NADP+ oxidoreductase(decarboxylating), EC 1.3.1.13
   NADP + Prephenate -> NADPH + CO2 + p-hydroxyphenylpyruvate  (cytosol)
   Genes: EMALNL_09190

13. prephenate hydro-lyase (decarboxylating; phenylpyruvate-forming), EC 4.2.1.51, 4.2.1.91
   H+ + Prephenate -> H2O + CO2 + Phenylpyruvate  (cytosol)
   Genes: EMALNL_09205 or EMALNL_09195

14. L-arogenate:2-oxoglutarate aminotransferase, EC 2.6.1.57, 2.6.1.78
   Oxaloacetate + Pretyrosine <-> L-Aspartate + Prephenate  (cytosol)
   Genes: EMALNL_09200 or EMALNL_06450

15. chorismate pyruvate-lyase (amino-accepting; anthranilate-forming), EC 4.1.3.27
   NH3 + Chorismate -> H2O + Pyruvate + H+ + Anthranilate  (cytosol)
   Genes: EMALNL_20070 and EMALNL_20065

16. Shikimate:NADP+ 3-oxidoreductase, EC 1.1.1.25, 1.1.1.282
   NADP + Shikimate <-> NADPH + H+ + 3-Dehydroshikimate  (cytosol)
   Genes: EMALNL_11440 or EMALNL_11440

17. Phosphoenolpyruvate:D-erythrose-4-phosphate C-(1-carboxyvinyl)transferase (phosphate hydrolysing, 2-carboxy-2-oxoethyl-forming), EC 2.5.1.54, 4.1.2.15
   H2O + Phosphoenolpyruvate + D-Erythrose4-phosphate -> Phosphate + DAHP  (cytosol)
   Genes: EMALNL_09195

18. 2-Dehydro-3-deoxy-D-arabino-heptonate 7-phosphate phosphate-lyase (cyclyzing), EC 4.2.3.4
   DAHP -> Phosphate + 5-Dehydroquinate  (cytosol)
   Genes: EMALNL_09585

19. 3-Dehydroquinate hydro-lyase, EC 4.2.1.10
   5-Dehydroquinate -> H2O + 3-Dehydroshikimate  (cytosol)
   Genes: EMALNL_03705

Genes: EMALNL_20090, EMALNL_20060, EMALNL_06570, EMALNL_09190, EMALNL_00215, EMALNL_09585, EMALNL_20070, EMALNL_20065, EMALNL_09205, EMALNL_09195, EMALNL_11440, EMALNL_24640, EMALNL_09200, EMALNL_06450, EMALNL_20085, EMALNL_20075, EMALNL_03705, EMALNL_20080

Subsystem: Phenylalanine, tyrosine and tryptophan biosynthesis